Metabolic pathways - Pseudomonas nitroreducens (part 6 of 10)
KEGG pathway pnt01100
Organism: Pseudomonas nitroreducens (Prokaryotes > Bacteria > other Gammaproteobacteria > Pseudomonas)
Genes are placed on KEGG's reference pathway by orthology. The organism may not use every step.

[Phenylacetate degradation, phenylaxetate => acetyl-CoA/succinyl-CoA (module M00878, partly present)]
7. 5-Carboxy-2-pentenoyl-CoA <=> (3S)-3-Hydroxyadipyl-CoA. 5-Carboxy-2-pentenoyl-CoA + H2O <=> (3S)-3-Hydroxyadipyl-CoA (R06942, EC 4.2.1.17). Catalysed by enoyl-CoA hydratase: G5B91_15675, G5B91_17185; 3-hydroxyacyl-CoA dehydrogenase / enoyl-CoA hydratase / 3-hydroxybutyryl-CoA epimerase: G5B91_11705; 3-hydroxyacyl-CoA dehydrogenase / enoyl-CoA hydratase / 3-hydroxybutyryl-CoA epimerase / enoyl-CoA isomerase: fadB.
8. (3S)-3-Hydroxyadipyl-CoA <=> 3-Oxoadipyl-CoA. (3S)-3-Hydroxyadipyl-CoA + NAD+ <=> 3-Oxoadipyl-CoA + NADH + H+ (R06941, EC 1.1.1.157, 1.1.1.35). Catalysed by 3-hydroxybutyryl-CoA dehydrogenase: G5B91_00340, G5B91_15680, paaC (G5B91_17195); 3-hydroxyacyl-CoA dehydrogenase / enoyl-CoA hydratase / 3-hydroxybutyryl-CoA epimerase: G5B91_11705; 3-hydroxyacyl-CoA dehydrogenase / enoyl-CoA hydratase / 3-hydroxybutyryl-CoA epimerase / enoyl-CoA isomerase: fadB.
9. 3-Oxoadipyl-CoA <=> Succinyl-CoA. Succinyl-CoA + Acetyl-CoA <=> CoA + 3-Oxoadipyl-CoA (R00829, EC 2.3.1.16). Catalysed by acetyl-CoA acyltransferase: G5B91_06910, G5B91_27325, G5B91_09780, fadA.

[Thiamine biosynthesis, prokaryotes, AIR (+ DXP/glycine) => TMP/TPP (module M00895, partly present)]
1. Sulfur-carrier protein <=> Adenylyl-[sulfur-carrier protein]. Reaction R07459. No gene is listed for this step.
2. Adenylyl-[sulfur-carrier protein] <=> Thiocarboxy-[sulfur-carrier protein]. [Enzyme]-S-sulfanylcysteine + Adenylyl-[sulfur-carrier protein] + Reduced acceptor <=> AMP + Thiocarboxy-[sulfur-carrier protein] + [Enzyme]-cysteine + Acceptor (R07461, EC 2.8.1.4). Catalysed by tRNA uracil 4-sulfurtransferase: thiI (G5B91_30255).
3. New starting compound: Glycine <=> Iminoglycine. Glycine + Oxygen <=> Iminoglycine + Hydrogen peroxide (R07463, EC 1.4.3.19). Catalysed by glycine oxidase: thiO (G5B91_05210).
4. 1-Deoxy-D-xylulose 5-phosphate + Iminoglycine + Thiocarboxy-[sulfur-carrier protein] <=> 2-[(2R,5Z)-2-Carboxy-4-methylthiazol-5(2H)-ylidene]ethyl phosphate. 1-Deoxy-D-xylulose 5-phosphate + Iminoglycine + Thiocarboxy-[sulfur-carrier protein] <=> 2-[(2R,5Z)-2-Carboxy-4-methylthiazol-5(2H)-ylidene]ethyl phosphate + Sulfur-carrier protein + 2 H2O (R10247, EC 2.8.1.10). Catalysed by thiazole synthase: G5B91_02280.
5. 2-[(2R,5Z)-2-Carboxy-4-methylthiazol-5(2H)-ylidene]ethyl phosphate <=> 2-(2-Carboxy-4-methylthiazol-5-yl)ethyl phosphate. Reaction R09977. No gene is listed for this step.
6. New starting compound: Aminoimidazole ribotide <=> 4-Amino-2-methyl-5-(phosphooxymethyl)pyrimidine. Aminoimidazole ribotide + S-Adenosyl-L-methionine <=> 4-Amino-2-methyl-5-(phosphooxymethyl)pyrimidine + 5'-Deoxyadenosine + L-Methionine + Formate + CO (R03472, EC 4.1.99.17). Catalysed by phosphomethylpyrimidine synthase: thiC (G5B91_29595).
7. 4-Amino-2-methyl-5-(phosphooxymethyl)pyrimidine <=> 4-Amino-5-hydroxymethyl-2-methylpyrimidine diphosphate. ATP + 4-Amino-2-methyl-5-(phosphooxymethyl)pyrimidine <=> ADP + 4-Amino-5-hydroxymethyl-2-methylpyrimidine diphosphate (R04509, EC 2.7.4.7). Catalysed by hydroxymethylpyrimidine/phosphomethylpyrimidine kinase: G5B91_04065.
8. 4-Amino-5-hydroxymethyl-2-methylpyrimidine diphosphate + 2-(2-Carboxy-4-methylthiazol-5-yl)ethyl phosphate <=> Thiamin monophosphate. 4-Amino-5-hydroxymethyl-2-methylpyrimidine diphosphate + 2-(2-Carboxy-4-methylthiazol-5-yl)ethyl phosphate <=> Thiamin monophosphate + Diphosphate + CO2 (R10712, EC 2.5.1.3). Catalysed by thiamine-phosphate pyrophosphorylase: G5B91_04060.
9. Thiamin monophosphate <=> Thiamin diphosphate. ATP + Thiamin monophosphate <=> ADP + Thiamin diphosphate (R00617, EC 2.7.4.16). Catalysed by thiamine-monophosphate kinase: thiL (G5B91_03840).

[De novo pyrimidine biosynthesis, glutamine (+ PRPP) => UMP (module M00051, partly present)]
1. L-Glutamine <=> Carbamoyl phosphate. 2 ATP + L-Glutamine + HCO3- + H2O <=> 2 ADP + Orthophosphate + L-Glutamate + Carbamoyl phosphate (R00575, EC 6.3.5.5). Catalysed by carbamoyl-phosphate synthase large subunit: carB (G5B91_28190); carbamoyl-phosphate synthase small subunit: carA (G5B91_28200).
2. Carbamoyl phosphate <=> N-Carbamoyl-L-aspartate. Carbamoyl phosphate + L-Aspartate <=> Orthophosphate + N-Carbamoyl-L-aspartate (R01397, EC 2.1.3.2). Catalysed by aspartate carbamoyltransferase catalytic subunit: G5B91_02390.
3. N-Carbamoyl-L-aspartate <=> (S)-Dihydroorotate. (S)-Dihydroorotate + H2O <=> N-Carbamoyl-L-aspartate (R01993, EC 3.5.2.3). Catalysed by dihydroorotase: G5B91_02385, pyrC (G5B91_08425).
4. (S)-Dihydroorotate <=> Orotate. (S)-Dihydroorotate + Quinone <=> Orotate + Hydroquinone (R01868, EC 1.3.5.2). Catalysed by dihydroorotate dehydrogenase: G5B91_22250.
5. Orotate + 5-Phospho-alpha-D-ribose 1-diphosphate <=> Orotidine 5'-phosphate. Orotidine 5'-phosphate + Diphosphate <=> Orotate + 5-Phospho-alpha-D-ribose 1-diphosphate (R01870, EC 2.4.2.10). Catalysed by orotate phosphoribosyltransferase: pyrE (G5B91_31440).
6. Orotidine 5'-phosphate <=> UMP. Orotidine 5'-phosphate <=> UMP + CO2 (R00965, EC 4.1.1.23). Catalysed by orotidine-5'-phosphate decarboxylase: pyrF (G5B91_21605).

[Arginine biosynthesis, glutamate => acetylcitrulline => arginine (module M00845, partly present)]
1. L-Glutamate <=> N-Acetyl-L-glutamate. Acetyl-CoA + L-Glutamate <=> CoA + N-Acetyl-L-glutamate (R00259, EC 2.3.1.1). Catalysed by glutamate N-acetyltransferase / amino-acid N-acetyltransferase: argJ (G5B91_06155); amino-acid N-acetyltransferase: argA (G5B91_30710).
2. N-Acetyl-L-glutamate <=> N-Acetyl-L-glutamate 5-phosphate. ATP + N-Acetyl-L-glutamate <=> ADP + N-Acetyl-L-glutamate 5-phosphate (R02649, EC 2.7.2.8). Catalysed by acetylglutamate kinase: argB (G5B91_31425).
3. N-Acetyl-L-glutamate 5-phosphate <=> N-Acetyl-L-glutamate 5-semialdehyde. N-Acetyl-L-glutamate 5-semialdehyde + Orthophosphate + NADP+ <=> N-Acetyl-L-glutamate 5-phosphate + NADPH + H+ (R03443, EC 1.2.1.38). Catalysed by N-acetyl-gamma-glutamyl-phosphate reductase: G5B91_03305.
4. N-Acetyl-L-glutamate 5-semialdehyde <=> N-Acetylornithine. Reaction R02283. No gene is listed for this step.
5. N-Acetylornithine + Carbamoyl phosphate <=> N-Acetyl-L-citrulline. Reaction R07245. No gene is listed for this step.
6. N-Acetyl-L-citrulline <=> L-Citrulline. N-Acetyl-L-citrulline + H2O <=> Acetate + L-Citrulline (R09107, EC 3.5.1.16). Catalysed by acetylornithine deacetylase: argE (G5B91_00660), argE (G5B91_30715).
7. L-Citrulline + L-Aspartate <=> N-(L-Arginino)succinate. Reaction R01954 (G5B91_08435), as in step 2 of module M00844.
8. N-(L-Arginino)succinate <=> L-Arginine + Fumarate. Reaction R01086 (argH), as in step 3 of module M00844.

[Ornithine biosynthesis, glutamate => ornithine (module M00028, partly present)]
1. L-Glutamate <=> N-Acetyl-L-glutamate. Reaction R00259 (argJ, argA), as in step 1 of module M00845.
2. N-Acetyl-L-glutamate <=> N-Acetyl-L-glutamate 5-phosphate. Reaction R02649 (argB), as in step 2 of module M00845.
3. N-Acetyl-L-glutamate 5-phosphate <=> N-Acetyl-L-glutamate 5-semialdehyde. Reaction R03443 (G5B91_03305), as in step 3 of module M00845.
4. N-Acetyl-L-glutamate 5-semialdehyde <=> N-Acetylornithine. Reaction R02283. No gene is listed for this step.
5. N-Acetylornithine <=> L-Ornithine. N-Acetylornithine + H2O <=> Acetate + L-Ornithine (R00669, EC 3.5.1.16). Catalysed by acetylornithine deacetylase: argE. Alternatively: N-Acetylornithine + L-Glutamate <=> L-Ornithine + N-Acetyl-L-glutamate (R02282, EC 2.3.1.35). Catalysed by glutamate N-acetyltransferase / amino-acid N-acetyltransferase: argJ.

[Glyoxylate cycle (module M00012, partly present)]
1. Acetyl-CoA + Oxaloacetate <=> Citrate. Reaction R00351 (gltA, prpC), as in step 1 of module M00009.
2. Citrate <=> cis-Aconitate. Reaction R01325 (acnA, acnB), as in step 2 of module M00009.
3. cis-Aconitate <=> Isocitrate. Reaction R01900 (acnA, acnB), as in step 2 of module M00009.
4. Isocitrate <=> Glyoxylate. Isocitrate <=> Succinate + Glyoxylate (R00479, EC 4.1.3.1). Catalysed by isocitrate/methylisocitrate lyase: G5B91_18325.
5. Acetyl-CoA + Glyoxylate <=> (S)-Malate. (S)-Malate + CoA <=> Acetyl-CoA + H2O + Glyoxylate (R00472, EC 2.3.3.9). Catalysed by malate synthase: G5B91_02795.
6. (S)-Malate <=> Oxaloacetate. Reaction R00342. No gene is listed for this step.

[Trehalose biosynthesis, D-glucose-1P => trehalose (module M00565, partly present)]
1. D-Glucose 1-phosphate <=> ADP-glucose. Reaction R00948. No gene is listed for this step.
2. ADP-glucose <=> Amylose. ADP-glucose + Amylose <=> ADP + Amylose (R02421, EC 2.4.1.21). Catalysed by starch synthase: glgA (G5B91_16440).
3. Amylose <=> Starch (R02110, EC 2.4.1.18). Catalysed by 1,4-alpha-glucan branching enzyme: glgB (G5B91_16390).
4. Starch <=> Maltodextrin. Starch + n H2O <=> (n+1) Maltodextrin (R11261, EC 3.2.1.68). Catalysed by isoamylase: glgX (G5B91_16415).
5. Maltodextrin <=> 1-alpha-D-[(1->4)-alpha-D-Glucosyl](n-1)-alpha-D-glucopyranoside (R01824, EC 5.4.99.15). Catalysed by (1->4)-alpha-D-glucan 1-alpha-D-glucosylmutase: treY (G5B91_16425).
6. 1-alpha-D-[(1->4)-alpha-D-Glucosyl](n-1)-alpha-D-glucopyranoside <=> alpha,alpha-Trehalose. 1-alpha-D-[(1->4)-alpha-D-Glucosyl](n-1)-alpha-D-glucopyranoside + H2O <=> alpha,alpha-Trehalose + Maltodextrin (R11256, EC 3.2.1.141). Catalysed by maltooligosyltrehalose trehalohydrolase: treZ (G5B91_16435).

[Purine degradation, xanthine => urea (module M00546, partly present)]
1. Xanthine <=> Urate. Reaction R02103 (xdhA, xdhB), as in step 7 of module M00958.
2. Urate <=> 5-Hydroxyisourate. Reaction R02106 or R09514. No gene is listed for this step.
3. 5-Hydroxyisourate <=> 5-Hydroxy-2-oxo-4-ureido-2,5-dihydro-1H-imidazole-5-carboxylate. 5-Hydroxyisourate + H2O <=> 5-Hydroxy-2-oxo-4-ureido-2,5-dihydro-1H-imidazole-5-carboxylate (R06601, EC 3.5.2.17). Catalysed by 5-hydroxyisourate hydrolase: uraH (G5B91_20590).
4. 5-Hydroxy-2-oxo-4-ureido-2,5-dihydro-1H-imidazole-5-carboxylate <=> (S)-Allantoin. 5-Hydroxy-2-oxo-4-ureido-2,5-dihydro-1H-imidazole-5-carboxylate <=> (S)-Allantoin + CO2 (R06604, EC 4.1.1.97). Catalysed by 2-oxo-4-hydroxy-4-carboxy-5-ureidoimidazoline decarboxylase: uraD (G5B91_20600).
5. (S)-Allantoin <=> Allantoate. (S)-Allantoin + H2O <=> Allantoate (R02425, EC 3.5.2.5). Catalysed by allantoinase: puuE (G5B91_20595).
6. Allantoate <=> Urea. Reaction R02422. No gene is listed for this step.

[GABA biosynthesis, prokaryotes, putrescine => GABA (module M00136, partly present)]
1. Putrescine <=> gamma-L-Glutamylputrescine. Reaction R07414. No gene is listed for this step.
2. gamma-L-Glutamylputrescine <=> gamma-Glutamyl-gamma-aminobutyraldehyde. gamma-L-Glutamylputrescine + H2O + Oxygen <=> gamma-Glutamyl-gamma-aminobutyraldehyde + Ammonia + Hydrogen peroxide (R07415, EC 1.4.3.-). Catalysed by gamma-glutamylputrescine oxidase: G5B91_10700, G5B91_18810, G5B91_20245, G5B91_31360.
3. gamma-Glutamyl-gamma-aminobutyraldehyde <=> 4-(L-gamma-Glutamylamino)butanoate. gamma-Glutamyl-gamma-aminobutyraldehyde + NAD+ + H2O <=> 4-(L-gamma-Glutamylamino)butanoate + NADH + H+ (R07417, EC 1.2.1.99). Catalysed by 4-(gamma-glutamylamino)butanal dehydrogenase: G5B91_31885. Alternatively: gamma-Glutamyl-gamma-aminobutyraldehyde + NADP+ + H2O <=> 4-(L-gamma-Glutamylamino)butanoate + NADPH + H+ (R07418, EC 1.2.1.99). Catalysed by 4-(gamma-glutamylamino)butanal dehydrogenase: G5B91_31885.
4. 4-(L-gamma-Glutamylamino)butanoate <=> 4-Aminobutanoate. Reaction R07419. No gene is listed for this step.

[C1-unit interconversion, prokaryotes (module M00140, partly present)]
1. Tetrahydrofolate <=> 5,10-Methylenetetrahydrofolate. Reaction R00945 (G5B91_04995, G5B91_31825), as in step 4 of module M00975.
2. 5,10-Methylenetetrahydrofolate <=> 5,10-Methenyltetrahydrofolate. 5,10-Methylenetetrahydrofolate + NADP+ <=> 5,10-Methenyltetrahydrofolate + NADPH (R01220, EC 1.5.1.5). Catalysed by methylenetetrahydrofolate dehydrogenase (NADP+) / methenyltetrahydrofolate cyclohydrolase: folD (G5B91_12010).
3. 5,10-Methenyltetrahydrofolate <=> 10-Formyltetrahydrofolate. 5,10-Methenyltetrahydrofolate + H2O <=> 10-Formyltetrahydrofolate + H+ (R01655, EC 3.5.4.9). Catalysed by methylenetetrahydrofolate dehydrogenase (NADP+) / methenyltetrahydrofolate cyclohydrolase: folD.
4. 10-Formyltetrahydrofolate <=> Tetrahydrofolate. Reaction R00943. No gene is listed for this step.

[Isoleucine biosynthesis, pyruvate => 2-oxobutanoate (module M00535, partly present)]
1. Pyruvate <=> (R)-2-Methylmalate. Reaction R07399. No gene is listed for this step.
2. (R)-2-Methylmalate <=> 2-Methylmaleate. (R)-2-Methylmalate <=> 2-Methylmaleate + H2O (R03896, EC 4.2.1.35). Catalysed by 3-isopropylmalate/(R)-2-methylmalate dehydratase large subunit: leuC; 3-isopropylmalate/(R)-2-methylmalate dehydratase small subunit: leuD.
3. 2-Methylmaleate <=> D-erythro-3-Methylmalate. 2-Methylmaleate + H2O <=> D-erythro-3-Methylmalate (R03898, EC 4.2.1.35). Catalysed by 3-isopropylmalate/(R)-2-methylmalate dehydratase large subunit: leuC; 3-isopropylmalate/(R)-2-methylmalate dehydratase small subunit: leuD.
4. D-erythro-3-Methylmalate <=> 2-Oxobutanoate. 2-Oxobutanoate + CO2 + NADH + H+ <=> D-erythro-3-Methylmalate + NAD+ (R00994, EC 1.1.1.85). Catalysed by 3-isopropylmalate dehydrogenase: leuB.

[Thiamine salvage pathway, HMP/HET => TMP (module M00899, partly present)]
1. 5-(2-Hydroxyethyl)-4-methylthiazole <=> 4-Methyl-5-(2-phosphooxyethyl)thiazole. Reaction R04448. No gene is listed for this step.
2. New starting compound: 4-Amino-5-hydroxymethyl-2-methylpyrimidine <=> 4-Amino-2-methyl-5-(phosphooxymethyl)pyrimidine. ATP + 4-Amino-5-hydroxymethyl-2-methylpyrimidine <=> ADP + 4-Amino-2-methyl-5-(phosphooxymethyl)pyrimidine (R03471, EC 2.7.1.49). Catalysed by hydroxymethylpyrimidine/phosphomethylpyrimidine kinase: G5B91_04065.
3. 4-Amino-2-methyl-5-(phosphooxymethyl)pyrimidine <=> 4-Amino-5-hydroxymethyl-2-methylpyrimidine diphosphate. Reaction R04509 (G5B91_04065), as in step 7 of module M00895.
4. 4-Amino-5-hydroxymethyl-2-methylpyrimidine diphosphate + 4-Methyl-5-(2-phosphooxyethyl)thiazole <=> Thiamin monophosphate. 4-Amino-5-hydroxymethyl-2-methylpyrimidine diphosphate + 4-Methyl-5-(2-phosphooxyethyl)thiazole <=> Diphosphate + Thiamin monophosphate (R03223, EC 2.5.1.3). Catalysed by thiamine-phosphate pyrophosphorylase: G5B91_04060.

[GABA biosynthesis, eukaryotes, putrescine => GABA (module M00135, partly present)]
1. Putrescine <=> N-Acetylputrescine. Reaction R01156. No gene is listed for this step.
2. N-Acetylputrescine <=> N4-Acetylaminobutanal. N-Acetylputrescine + H2O + Oxygen <=> N4-Acetylaminobutanal + Ammonia + Hydrogen peroxide (R04025, EC 1.4.3.4). Catalysed by monoamine oxidase: G5B91_02480, G5B91_27770.
3. N4-Acetylaminobutanal <=> 4-Acetamidobutanoate. N4-Acetylaminobutanal + NAD+ + H2O <=> 4-Acetamidobutanoate + NADH + H+ (R05050, EC 1.2.1.3). Catalysed by aldehyde dehydrogenase (NAD+): G5B91_06735, G5B91_23065, G5B91_27480, G5B91_32195.
4. 4-Acetamidobutanoate <=> 4-Aminobutanoate. Reaction R01987. No gene is listed for this step.

[Glycogen degradation, glycogen => glucose-6P (module M00855, partly present)]
1. Starch <=> D-Glucose 1-phosphate. Starch + Orthophosphate <=> Amylose + D-Glucose 1-phosphate (R02111, EC 2.4.1.1). Catalysed by glycogen phosphorylase: G5B91_16355; 4-alpha-glucanotransferase: malQ (G5B91_16430).
2. D-Glucose 1-phosphate <=> D-Glucose 6-phosphate (R08639, EC 5.4.2.2). Catalysed by phosphomannomutase / phosphoglucomutase: G5B91_31420.

[GDP-DDmanHep biosynthesis, sedoheptulose-7P => GDP-DDmanHep (module M01028, partly present)]
1. Sedoheptulose 7-phosphate <=> D-glycero-alpha-D-manno-Heptose 7-phosphate (R09769, EC 5.3.1.28). Catalysed by D-sedoheptulose 7-phosphate isomerase: G5B91_06040.
2. D-glycero-alpha-D-manno-Heptose 7-phosphate <=> D-glycero-alpha-D-manno-Heptose 1,7-bisphosphate. Reaction R09770. No gene is listed for this step.
3. D-glycero-alpha-D-manno-Heptose 1,7-bisphosphate <=> D-glycero-alpha-D-manno-Heptose 1-phosphate. D-glycero-alpha-D-manno-Heptose 1,7-bisphosphate + H2O <=> D-glycero-alpha-D-manno-Heptose 1-phosphate + Orthophosphate (R09771, EC 3.1.3.83). Catalysed by D-glycero-D-manno-heptose 1,7-bisphosphate phosphatase: gmhB.
4. D-glycero-alpha-D-manno-Heptose 1-phosphate <=> GDP-D-glycero-alpha-D-manno-heptose. Reaction R09772. No gene is listed for this step.

[Dimethylsulfoniopropionate (DMSP) degradation, demethylation pathway, DMSP => methanethiol (module M00990, partly present)]
1. S,S-Dimethyl-beta-propiothetin <=> 3-(Methylthio)propanoate. Reaction R10333. No gene is listed for this step.
2. 3-(Methylthio)propanoate <=> 3-(Methylthio)propanoyl-CoA. ATP + 3-(Methylthio)propanoate + CoA <=> AMP + Diphosphate + 3-(Methylthio)propanoyl-CoA (R10820, EC 6.2.1.44). Catalysed by 3-(methylthio)propionyl---CoA ligase: G5B91_19685.
3. 3-(Methylthio)propanoyl-CoA <=> 3-(Methylthio)acryloyl-CoA. 3-(Methylthio)propanoyl-CoA + Acceptor <=> 3-(Methylthio)acryloyl-CoA + Reduced acceptor (R11130, EC 1.3.99.41). Catalysed by 3-(methylsulfanyl)propanoyl-CoA dehydrogenase: G5B91_02870, G5B91_02880, G5B91_02885, G5B91_06870, G5B91_14990, G5B91_19690, G5B91_24730, G5B91_30615.
4. 3-(Methylthio)acryloyl-CoA <=> Methanethiol + Acetaldehyde. Reaction R10936. No gene is listed for this step.

[Further reactions]
(25R)-3alpha,7alpha,12alpha-Trihydroxy-5beta-cholestan-26-oyl-CoA <=> (25S)-3alpha,7alpha,12alpha-Trihydroxy-5beta-cholestan-26-oyl-CoA (R08734, EC 5.1.99.4). Catalysed by alpha-methylacyl-CoA racemase: G5B91_15045, G5B91_24890.
(25R)-3alpha,7alpha-Dihydroxy-5beta-cholestanoyl-CoA <=> (25S)-3alpha,7alpha-Dihydroxy-5beta-cholestanoyl-CoA (R08739, EC 5.1.99.4). Catalysed by alpha-methylacyl-CoA racemase: G5B91_15045, G5B91_24890.
3-Hydroxypropionyl-CoA <=> Propenoyl-CoA. 3-Hydroxypropionyl-CoA <=> Propenoyl-CoA + H2O (R03045, EC 4.2.1.17). Catalysed by enoyl-CoA hydratase: G5B91_15675, G5B91_17185; 3-hydroxyacyl-CoA dehydrogenase / enoyl-CoA hydratase / 3-hydroxybutyryl-CoA epimerase: G5B91_11705; 3-hydroxyacyl-CoA dehydrogenase / enoyl-CoA hydratase / 3-hydroxybutyryl-CoA epimerase / enoyl-CoA isomerase: fadB.
Propenoyl-CoA <=> Propanoyl-CoA. Propanoyl-CoA + NADP+ <=> Propenoyl-CoA + NADPH + H+ (R00919, EC 1.3.1.-). Catalysed by acrylyl-CoA reductase (NADPH): G5B91_12695.
(3S)-Citramalyl-CoA <=> Acetyl-CoA + Pyruvate (R00237, EC 4.1.3.25). Catalysed by (S)-citramalyl-CoA lyase: G5B91_16320.
3-Oxo-OPC8-CoA <=> OPC6-CoA. OPC6-CoA + Acetyl-CoA <=> CoA + 3-Oxo-OPC8-CoA (R07891, EC 2.3.1.16). Catalysed by acetyl-CoA acyltransferase: G5B91_06910, G5B91_27325, G5B91_09780, fadA.
3-Oxo-OPC6-CoA <=> OPC4-CoA. OPC4-CoA + Acetyl-CoA <=> CoA + 3-Oxo-OPC6-CoA (R07895, EC 2.3.1.16). Catalysed by acetyl-CoA acyltransferase: G5B91_06910, G5B91_27325, G5B91_09780, fadA.
3-Oxo-OPC4-CoA <=> (+)-7-Isojasmonic acid CoA. (+)-7-Isojasmonic acid CoA + Acetyl-CoA <=> CoA + 3-Oxo-OPC4-CoA (R07899, EC 2.3.1.16). Catalysed by acetyl-CoA acyltransferase: G5B91_06910, G5B91_27325, G5B91_09780, fadA.
Homoisocitrate <=> 2-Oxoadipate. Homoisocitrate + NAD+ <=> 2-Oxoadipate + CO2 + NADH + H+ (R01934, EC 1.1.1.87). Catalysed by homoisocitrate dehydrogenase: G5B91_27755.
(R)-3-Hydroxybutanoyl-CoA <=> Crotonoyl-CoA. (R)-3-Hydroxybutanoyl-CoA <=> Crotonoyl-CoA + H2O (R03027, EC 4.2.1.55). Catalysed by 3-hydroxybutyryl-CoA dehydratase: G5B91_25015.
2-Oxoglutarate <=> L-Glutamate. L-Glutamate + NADP+ + H2O <=> 2-Oxoglutarate + Ammonia + NADPH + H+ (R00248, EC 1.4.1.13, 1.4.1.4). Catalysed by glutamate dehydrogenase (NADP+): gdhA (G5B91_05015); glutamate synthase (NADPH) large chain: gltB (G5B91_29870); glutamate synthase (NADPH) small chain: G5B91_29865.
D-Erythrose 4-phosphate + Glycerone phosphate <=> Sedoheptulose 1,7-bisphosphate. Sedoheptulose 1,7-bisphosphate <=> Glycerone phosphate + D-Erythrose 4-phosphate (R01829, EC 4.1.2.13). Catalysed by fructose-bisphosphate aldolase, class II: fba.
trans-Anhydromevalonate 5-phosphate <=> Isopentenyl phosphate. trans-Anhydromevalonate 5-phosphate <=> Isopentenyl phosphate + CO2 (R12895, EC 4.1.1.126). Catalysed by flavin prenyltransferase: G5B91_04535.
Phosphoenolpyruvate <=> Pyruvate. ATP + Pyruvate <=> ADP + Phosphoenolpyruvate (R00200, EC 2.7.1.40). Catalysed by pyruvate kinase: pyk (G5B91_10640), pyk (G5B91_26850).
1,4-Dihydroxy-2-naphthoyl-CoA <=> 1,4-Dihydroxy-2-naphthoate. 1,4-Dihydroxy-2-naphthoyl-CoA + H2O <=> 1,4-Dihydroxy-2-naphthoate + CoA (R07262, EC 3.1.2.28). Catalysed by 1,4-dihydroxy-2-naphthoyl-CoA hydrolase: G5B91_11305.
L-Lysine <=> D-Lysine (R00460, EC 5.1.1.10). Catalysed by amino-acid racemase: G5B91_08690.
Delta1-Piperideine-2-carboxylate <=> L-Pipecolate. L-Pipecolate + NADP+ <=> Delta1-Piperideine-2-carboxylate + NADPH + H+ (R02203, EC 1.5.1.21). Catalysed by delta1-piperideine-2-carboxylate reductase: G5B91_04355.
L-Pipecolate <=> (S)-2,3,4,5-Tetrahydropyridine-2-carboxylate. (S)-2,3,4,5-Tetrahydropyridine-2-carboxylate <=> L-Pipecolate (R08414). Catalysed by L-pipecolate oxidase: G5B91_29240.
L-2-Aminoadipate 6-semialdehyde <=> L-2-Aminoadipate (R13037). Catalysed by L-aminoadipate-semialdehyde dehydrogenase: G5B91_29245.
L-2-Aminoadipate <=> 2-Oxoadipate. L-2-Aminoadipate + 2-Oxoglutarate <=> 2-Oxoadipate + L-Glutamate (R01939, EC 2.6.1.39). Catalysed by 2-aminoadipate transaminase: G5B91_11490.
Hydroxypyruvate <=> D-Glycerate. D-Glycerate + NAD+ <=> Hydroxypyruvate + NADH + H+ (R01388, EC 1.1.1.29, 1.1.1.81). Catalysed by glycerate dehydrogenase: G5B91_26635; glyoxylate/hydroxypyruvate/2-ketogluconate reductase: G5B91_07400, G5B91_26275.
D-Glycerate <=> 2-Phospho-D-glycerate. D-Glycerate + ATP <=> 2-Phospho-D-glycerate + ADP (R08572, EC 2.7.1.165). Catalysed by glycerate 2-kinase: G5B91_08635, G5B91_34110.
2-Phosphoglycolate <=> Glycolate. 2-Phosphoglycolate + H2O <=> Glycolate + Orthophosphate (R01334, EC 3.1.3.18). Catalysed by phosphoglycolate phosphatase: G5B91_00655, G5B91_03115, G5B91_21850.
Glycolate + Oxygen <=> Glyoxylate + Hydrogen peroxide (R00475, EC 1.1.3.15). Catalysed by glycolate dehydrogenase FAD-linked subunit: glcD (G5B91_10040), glcD (G5B91_27705); glycolate dehydrogenase FAD-binding subunit: glcE (G5B91_10035), G5B91_27515, glcE (G5B91_27710); glycolate dehydrogenase iron-sulfur subunit: glcF (G5B91_10030), glcF (G5B91_27715).
Glyoxylate + L-Glutamate <=> 2-Oxoglutarate + Glycine. Glycine + 2-Oxoglutarate <=> Glyoxylate + L-Glutamate (R00372, EC 2.6.1.-). Catalysed by 2-aminoadipate transaminase: G5B91_11490.
Glyoxylate <=> Glycine. L-Alanine + Glyoxylate <=> Pyruvate + Glycine (R00369, EC 2.6.1.-). Catalysed by 2-aminoadipate transaminase: G5B91_11490.
Hydroxypyruvate <=> D-Glycerate. D-Glycerate + NADP+ <=> Hydroxypyruvate + NADPH + H+ (R01392, EC 1.1.1.79, 1.1.1.81). Catalysed by glyoxylate/hydroxypyruvate/2-ketogluconate reductase: G5B91_07400, G5B91_26275.
Uridine <=> alpha-D-Ribose 1-phosphate. Uridine + Orthophosphate <=> Uracil + alpha-D-Ribose 1-phosphate (R01876, EC 2.4.2.2). Catalysed by purine/pyrimidine-nucleoside phosphorylase: G5B91_13450.
Demethylmenaquinol <=> Menaquinol. Demethylmenaquinol + S-Adenosyl-L-methionine <=> Menaquinol + S-Adenosyl-L-homocysteine (R09736, EC 2.1.1.163). Catalysed by demethylmenaquinone methyltransferase / 2-methoxy-6-polyprenyl-1,4-benzoquinol methylase: ubiE.
trans-Cinnamate <=> cis-3-(3-Carboxyethenyl)-3,5-cyclohexadiene-1,2-diol. trans-Cinnamate + Oxygen + NADH + H+ <=> cis-3-(3-Carboxyethenyl)-3,5-cyclohexadiene-1,2-diol + NAD+ (R06783, EC 1.14.12.19). Catalysed by 3-phenylpropionate/trans-cinnamate dioxygenase ferredoxin reductase component: G5B91_07475, G5B91_27670; 3-phenylpropionate/trans-cinnamate dioxygenase ferredoxin component: G5B91_14700.
p-Tolualdehyde <=> Toluate. p-Tolualdehyde + NADP+ + H2O <=> Toluate + NADPH + H+ (R05289, EC 1.2.1.28). Catalysed by benzaldehyde dehydrogenase (NAD): G5B91_33140.
2-Methylbenzaldehyde <=> o-Toluate. 2-Methylbenzaldehyde + NADP+ + H2O <=> o-Toluate + NADPH + H+ (R05663, EC 1.2.1.28). Catalysed by benzaldehyde dehydrogenase (NAD): G5B91_33140.
3-Methylbenzaldehyde <=> m-Methylbenzoate. 3-Methylbenzaldehyde + NADP+ + H2O <=> m-Methylbenzoate + NADPH + H+ (R05664, EC 1.2.1.28). Catalysed by benzaldehyde dehydrogenase (NAD): G5B91_33140.
Coproporphyrin III <=> Fe-coproporphyrin III. Fe-coproporphyrin III + 2 H+ <=> Coproporphyrin III + Fe2+ (R11329, EC 4.99.1.9). Catalysed by protoporphyrin/coproporphyrin ferrochelatase: hemH.
Oxaloacetate <=> L-Aspartate. L-Aspartate + 2-Oxoglutarate <=> Oxaloacetate + L-Glutamate (R00355, EC 2.6.1.1). Catalysed by aspartate aminotransferase: G5B91_09810.
Pyruvate <=> L-Alanine. L-Alanine + 2-Oxoglutarate <=> Pyruvate + L-Glutamate (R00258, EC 2.6.1.2). Catalysed by alanine-synthesizing transaminase: G5B91_21340.
2-Hydroxy-6-oxo-6-phenylhexa-2,4-dienoate <=> 2-Hydroxy-2,4-pentadienoate + Benzoate. 2-Hydroxy-6-oxo-6-phenylhexa-2,4-dienoate + H2O <=> Benzoate + 2-Hydroxy-2,4-pentadienoate (R02606, EC 3.7.1.8). Catalysed by 2,6-dioxo-6-phenylhexa-3-enoate hydrolase: bphD (G5B91_07370).
2-Hydroxy-6-oxo-6-(4'-chlorophenyl)-hexa-2,4-dienoate <=> 2-Hydroxy-2,4-pentadienoate + 4-Chlorobenzoate. 2-Hydroxy-6-oxo-6-(4'-chlorophenyl)-hexa-2,4-dienoate + H2O <=> 4-Chlorobenzoate + 2-Hydroxy-2,4-pentadienoate (R05359, EC 3.7.1.8). Catalysed by 2,6-dioxo-6-phenylhexa-3-enoate hydrolase: bphD.
Anthraniloyl-CoA <=> 2-Methylquinolin-4-ol. Anthraniloyl-CoA + 2 Malonyl-CoA <=> 2-Methylquinolin-4-ol + 3 CO2 + 3 CoA (R12049, EC 2.3.1.-). Catalysed by acyl carrier protein: acpP (G5B91_21810).
Indoleglycerol phosphate <=> Indole. Indoleglycerol phosphate <=> Indole + D-Glyceraldehyde 3-phosphate (R02340, EC 4.2.1.20). Catalysed by tryptophan synthase alpha chain: G5B91_00280; tryptophan synthase beta chain: trpB.
Acetate <=> Acetyl-CoA. ATP + Acetate + CoA <=> AMP + Diphosphate + Acetyl-CoA (R00235, EC 6.2.1.1). Catalysed by acetyl-CoA synthetase: G5B91_13240, acs (G5B91_23395), acs (G5B91_28045).
2-Aminomuconate semialdehyde <=> 2-Aminomuconate. 2-Aminomuconate semialdehyde + NAD+ + H2O <=> 2-Aminomuconate + H+ + NADH (R03889, EC 1.2.1.32). Catalysed by aminomuconate-semialdehyde/2-hydroxymuconate-6-semialdehyde dehydrogenase: G5B91_07420.
5,10-Methylenetetrahydrofolate <=> 5-Methyltetrahydrofolate. 5-Methyltetrahydrofolate + NAD+ <=> 5,10-Methylenetetrahydrofolate + NADH + H+ (R07168, EC 1.5.1.54). Catalysed by methylenetetrahydrofolate reductase (NADH): metF (G5B91_30075).
L-4-Hydroxyphenylglycine + L-Arginine + L-Serine <=> Nocardicin G. 5 ATP + 3 L-4-Hydroxyphenylglycine + L-Arginine + L-Serine + H2O <=> 5 AMP + 5 Diphosphate + Nocardicin G + L-4-Hydroxyphenylglycyl-L-arginine (R10880). Catalysed by MbtH protein: G5B91_18655.
D-Glyceraldehyde 3-phosphate <=> 3-Phospho-D-glycerate. D-Glyceraldehyde 3-phosphate + NADP+ + H2O <=> 3-Phospho-D-glycerate + NADPH + H+ (R01058, EC 1.2.1.9). Catalysed by glyceraldehyde-3-phosphate dehydrogenase (NADP+): G5B91_15875.
5-Aminopentanal <=> 5-Aminopentanoate. 5-Aminopentanal + NAD+ + H2O <=> 5-Aminopentanoate + NADH + H+ (R12215, EC 1.2.1.19). Catalysed by aminobutyraldehyde dehydrogenase: G5B91_08865, G5B91_08890, G5B91_11650.
Thiamin monophosphate <=> Thiamine. Thiamin monophosphate + H2O <=> Thiamine + Orthophosphate (R02135, EC 3.1.3.100). Catalysed by ribosome biogenesis GTPase / thiamine phosphate phosphatase: rsgA (G5B91_29470).
2-trans,6-trans-Farnesal <=> Farnesoic acid. 2-trans,6-trans-Farnesal + NAD+ + H2O <=> Farnesoic acid + NADH + H+ (R08146, EC 1.2.1.3). Catalysed by aldehyde dehydrogenase (NAD+): G5B91_06735, G5B91_23065, G5B91_27480, G5B91_32195.
5,6-Dihydrouracil <=> 3-Ureidopropionate. 5,6-Dihydrouracil + H2O <=> 3-Ureidopropionate (R02269, EC 3.5.2.2). Catalysed by dihydropyrimidinase: hydA (G5B91_16810).
(R)-5,6-Dihydrothymine <=> (R)-3-Ureidoisobutyrate. (R)-5,6-Dihydrothymine + H2O <=> (R)-3-Ureidoisobutyrate (R03055, EC 3.5.2.2). Catalysed by dihydropyrimidinase: hydA.
E-Phenylitaconyl-CoA <=> (2S)-[(R)-Hydroxy(phenyl)methyl]succinyl-CoA. E-Phenylitaconyl-CoA + H2O <=> (2S)-[(R)-Hydroxy(phenyl)methyl]succinyl-CoA (R05599, EC 4.2.1.180). Catalysed by (E)-benzylidenesuccinyl-CoA hydratase: G5B91_15070.
Nicotinate <=> 6-Hydroxynicotinate. Nicotinate + H2O + 2 Ferricytochrome <=> 6-Hydroxynicotinate + 2 Ferrocytochrome + 2 H+ (R09473, EC 1.17.2.1). Catalysed by nicotinate dehydrogenase subunit A: G5B91_13655; nicotinate dehydrogenase subunit B: G5B91_13650.
L-Threonine <=> 2-Oxobutanoate. L-Threonine <=> 2-Oxobutanoate + Ammonia (R00996, EC 4.3.1.19). Catalysed by threonine dehydratase: eutB, ilvA.
L-Cystathionine <=> L-Cysteine. L-Cystathionine + H2O <=> L-Cysteine + Ammonia + 2-Oxobutanoate (R01001, EC 4.4.1.1). Catalysed by cystathionine gamma-lyase: G5B91_02380.
L-Tryptophan <=> 7-Chloro-L-tryptophan. L-Tryptophan + FADH2 + Cl- + Oxygen + H+ <=> 7-Chloro-L-tryptophan + FAD + 2 H2O (R09570, EC 1.14.19.9). Catalysed by tryptophan 7-halogenase: G5B91_04945.
7,8-Dihydroneopterin 3'-triphosphate <=> 6-Pyruvoyltetrahydropterin. 7,8-Dihydroneopterin 3'-triphosphate <=> 6-Pyruvoyltetrahydropterin + Triphosphate (R04286, EC 4.2.3.12). Catalysed by 6-pyruvoyltetrahydropterin/6-carboxytetrahydropterin synthase: queD.
L-Serine <=> O-Acetyl-L-serine. L-Serine + Acetyl-CoA <=> O-Acetyl-L-serine + CoA (R00586, EC 2.3.1.30). Catalysed by serine O-acetyltransferase: G5B91_16645, cysE (G5B91_25465).
Ammonia <=> L-Glutamine. ATP + L-Glutamate + Ammonia <=> ADP + Orthophosphate + L-Glutamine (R00253, EC 6.3.1.2). Catalysed by glutamine synthetase: G5B91_02925, G5B91_10125, G5B91_18800, G5B91_19215, G5B91_20240, glnA (G5B91_30260), G5B91_30955, G5B91_30965, G5B91_32120.
Propanoyl-CoA <=> Propenoyl-CoA. Electron-transferring flavoprotein + Propanoyl-CoA <=> Reduced electron-transferring flavoprotein + Propenoyl-CoA (R04432, EC 1.3.8.1). Catalysed by butyryl-CoA dehydrogenase: G5B91_13255.
3-Oxopropanoate <=> Acetyl-CoA. 3-Oxopropanoate + CoA + NAD+ <=> Acetyl-CoA + CO2 + NADH + H+ (R00705, EC 1.2.1.18, 1.2.1.27). Catalysed by malonate-semialdehyde dehydrogenase (acetylating) / methylmalonate-semialdehyde dehydrogenase: G5B91_00695, G5B91_17355.
3-Oxopropanoate <=> Acetyl-CoA. 3-Oxopropanoate + CoA + NADP+ <=> Acetyl-CoA + CO2 + NADPH + H+ (R00706, EC 1.2.1.18). Catalysed by malonate-semialdehyde dehydrogenase (acetylating) / methylmalonate-semialdehyde dehydrogenase: G5B91_00695, G5B91_17355.
